iFLAV (SBGlab/iFLAV): Cofactor and Prosthetic Group Biosynthesis, Porphyrin and Chlorophyll Metabolism
Organism: Pseudomonas putida KT2440
3 reactions and 3 genes.
The model file names no subsystems; reactions are grouped by the subsystem or pathway that their identifiers have in BiGG, VMH, KEGG or MetaCyc, so a group may be only a fragment of its pathway.

reaction | equation | compartment | EC | gene rule | PMID
cobalamin biosynthesis | Reduced_FMN + H2O + O2 -> 5 6 Dimethylbenzimidazole + 1 2 Dioxopropanoic acid + D Erythrose 4 phosphate + Urea | cytosol | - | PP_1674 | -
hydrogenobyrinic acid a c diamide synthase glutamine hydrolysing | 2 ATP + 2 L_Glutamine + H2O + Hydrogenobyrinate -> 2 ADP + 2 L_Glutamate + 2 H + Hydrogenobyrinate a c diamide + Diphosphate | cytosol | - | PP_1673 | -
cobaltochelatase | ATP + Co2 + H2O + Hydrogenobyrinate a c diamide -> ADP + Cob II yrinate a c diamide + 2 H + Phosphate | cytosol | 6.6.1.2 | PP_3507 | -

Genes: PP_1674, PP_3507, PP_1673